One subsystem of Path2Models BMID000000142752, a genome-scale metabolic model of Chlamydia trachomatis serovar G (strain G/9301): 7 reactions and 9 genes.
The model assigns no subsystems; reactions are grouped by the KEGG pathway of their KEGG reaction, so a group may be only a fragment of its pathway. Arrows are two-way because the pipeline did not curate directions.

- D-fructofuranose 1,6-bisphosphate(4-) <=> D-glyceraldehyde 3-phosphate + glycerone phosphate in the intracellular. D-fructose-1,6-bisphosphate D-glyceraldehyde-3-phosphate-lyase (glycerone-phosphate-forming) (EC 4.1.2.13), encoded by CTG9301_01105 or MetaCyc_GJU4_226_MONOMER.
- glycerone phosphate <=> D-glyceraldehyde 3-phosphate in the intracellular. D-glyceraldehyde-3-phosphate aldose-ketose-isomerase (EC 5.3.1.1), encoded by CTG9301_01680 or MetaCyc_GJU4_346_MONOMER.
- D-glyceraldehyde + glycerone phosphate <=> D-fructofuranose 1-phosphate(2-) in the intracellular. D-Fructose 1-phosphate D-glyceraldehyde-3-phosphate-lyase (EC 4.1.2.13), encoded by CTG9301_01105 or MetaCyc_GJU4_226_MONOMER.
- H(+) + D-fructofuranose 1,6-bisphosphate(4-) + ADP <=> ATP + beta-D-fructofuranose 6-phosphate(2-) in the intracellular. ATP:D-fructose-6-phosphate 1-phosphotransferase (EC 2.7.1.11), encoded by CTG9301_01055.
- H(+) + D-fructofuranose 1,6-bisphosphate(4-) + phosphate <=> diphosphate(3-) + beta-D-fructofuranose 6-phosphate(2-) in the intracellular. diphosphate:D-fructose-6-phosphate 1-phosphotransferase (EC 2.7.1.90), encoded by CTG9301_01065 or CTG9301_01055 or MetaCyc_GJU4_214_MONOMER or MetaCyc_GJU4_216_MONOMER.
- H2O + D-fructofuranose 1,6-bisphosphate(4-) <=> beta-D-fructofuranose 6-phosphate(2-) + phosphate in the intracellular. D-Fructose-1,6-bisphosphate 1-phosphohydrolase (EC 3.1.3.11), encoded by CTG9301_01055.
- alpha-D-mannose 1-phosphate(2-) <=> D-mannopyranose 6-phosphate(2-) in the intracellular. D-mannose 6-phosphate 1,6-phosphomutase (EC 5.4.2.8), encoded by CTG9301_01515.

Subsystem: Fructose and mannose metabolism